AGORA2 Helicobacter pylori UM018: Terpenoid backbone biosynthesis
Organism: Helicobacter pylori UM018
14 reactions and 10 genes.
Reactions are grouped by the subsystem they have in other AGORA2 strains.

- Glyceraldehyde 3-phosphate + H+ + Pyruvate => CO2 + 1-deoxy-D-xylulose 5-phosphate in the cytoplasm. 1-deoxy-D-xylulose 5-phosphate synthase (EC 4.1.3.37), encoded by 1287061.3.358.peg.
- 1-deoxy-D-xylulose 5-phosphate + H+ + NADPH <=> 2-C-methyl-D-erythritol 4-phosphate + NADP+ in the cytoplasm. 1-deoxy-D-xylulose reductoisomerase, reversible (EC 1.1.1.267), encoded by H264_RS0101110 or WP_024113072.1.
- 2-C-methyl-D-erythritol 4-phosphate + CTP + H+ => 4-(cytidine 5-diphospho)-2-C-methyl-D-erythritol + Diphosphate in the cytoplasm. 2-C-methyl-D-erythritol 4-phosphate cytidylyltransferase (EC 2.7.7.60), encoded by H264_RS0102165.
- 4-(cytidine 5-diphospho)-2-C-methyl-D-erythritol + ATP => 2-phospho-4-(cytidine 5-diphospho)-2-C-methyl-D-erythritol + ADP + H+ in the cytoplasm. 4-(cytidine 5-diphospho)-2-C-methyl-D-erythritol kinase (EC 2.7.1.148), encoded by H264_RS0106415.
- 2-phospho-4-(cytidine 5-diphospho)-2-C-methyl-D-erythritol => 2-C-methyl-D-erythritol 2,4-cyclodiphosphate + CMP in the cytoplasm. 2-C-methyl-D-erythritol 2,4-cyclodiphosphate synthase (EC 4.6.1.12), encoded by H264_RS0102165.
- 2-C-methyl-D-erythritol 2,4-cyclodiphosphate + NADH => 1-hydroxy-2-methyl-2-(E)-butenyl 4-diphosphate + H2O + NAD+ in the cytoplasm. 2C-methyl-D-erythritol 2,4 cyclodiphosphate dehydratase (EC 1.17.7.1), encoded by H264_RS0102325.
- 1-hydroxy-2-methyl-2-(E)-butenyl 4-diphosphate + H+ + NADH => Dimethylallyl diphosphate + H2O + NAD+ in the cytoplasm. 1-hydroxy-2-methyl-2-(E)-butenyl 4-diphosphate reductase (dmpp) (EC 1.17.1.2), encoded by OW489_RS07740 [WP_000403575.1] or H264_RS0107510.
- 1-hydroxy-2-methyl-2-(E)-butenyl 4-diphosphate + H+ + NADPH <=> Dimethylallyl diphosphate + H2O + NADP+ in the cytoplasm. 4-hydroxy-3-methylbut-2-enyl diphosphate reductase (NADP), reversible (EC 1.17.1.2), encoded by OW489_RS07740 [WP_000403575.1] or H264_RS0107510.
- Dimethylallyl diphosphate + Leachianone G <=> Diphosphate + Sophoraflavanone G in the cytoplasm. dimethylallyl-diphosphate:leachianone-G 2-dimethylallyltransferase, encoded by H264_RS0108120 or WP_024114062.1.
- 1-hydroxy-2-methyl-2-(E)-butenyl 4-diphosphate + H+ + NADH => H2O + Isopentenyl diphosphate + NAD+ in the cytoplasm. 1-hydroxy-2-methyl-2-(E)-butenyl 4-diphosphate reductase (ipdp) (EC 1.17.1.2), encoded by OW489_RS07740 [WP_000403575.1] or H264_RS0107510.
- all-trans-Heptaprenyl diphosphate + Isopentenyl diphosphate => all-trans-Octaprenyl diphosphate + Diphosphate in the cytoplasm. all-trans-Heptaprenyltransferase (EC 2.5.1.90), no gene assigned.
- all-trans-Hexaprenyl diphosphate + Isopentenyl diphosphate => all-trans-Heptaprenyl diphosphate + Diphosphate in the cytoplasm. trans-hexaprenyltranstransferase (EC 2.5.1.30), no gene assigned.
- Farnesyl diphosphate + 3 Isopentenyl diphosphate => all-trans-Hexaprenyl diphosphate + 3 Diphosphate in the cytoplasm. Hexaprenyl-pyrophosphate-synthase (EC 2.5.1.83), no gene assigned.
- 1-hydroxy-2-methyl-2-(E)-butenyl 4-diphosphate + H+ + NADPH => H2O + Isopentenyl diphosphate + NADP+ in the cytoplasm. isopentenyl-diphosphateNAD(P)+ oxidoreductase (EC 1.17.1.2), encoded by H264_RS0107510 or OW489_RS07740 [WP_000403575.1].